MAGs_co_1157 (ParkinsonLab/ChickenGIT_modeling): L-arginine biosynthesis IV (archaebacteria)
Organism: an organism or community that the file does not name
5 reactions and 4 genes.

1. hydrogen-carbonate:L-glutamine amido-ligase (ADP-forming, carbamate-phosphorylating), EC 6.3.5.5, 2.7.2.9
   H2O + 2 ATP + L-Glutamine + H2CO3 => Phosphate + 2 H+ + 2 ADP + Carbamoylphosphate + L-Glutamate  (cytosol)
   Genes: MAGs_co_1157_fna2_63375_60217 and MAGs_co_1157_fna2_64429_63440

2. Carbamoyl-phosphate:L-ornithine carbamoyltransferase, EC 2.1.3.3
   Carbamoylphosphate + Ornithine => Phosphate + H+ + Citrulline  (cytosol)

3. L-Citrulline:L-aspartate ligase (AMP-forming), EC 6.3.4.5
   ATP + L-Aspartate + Citrulline => PPi + 2 H+ + AMP + L-Argininosuccinate  (cytosol)
   Genes: MAGs_co_1157_fna13_25836_24667

4. 2-(Nomega-L-arginino)succinate arginine-lyase (fumarate-forming), EC 4.3.2.1
   L-Argininosuccinate <=> L-Arginine + Fumarate  (cytosol)
   Genes: MAGs_co_1157_fna1_8311_9618

5. rxn07456, EC 6.3.5.5, 2.7.2.9
   2 ATP + NH3 + H2CO3 => Phosphate + 2 H+ + 2 ADP + Carbamoylphosphate  (cytosol)
   Genes: MAGs_co_1157_fna2_63375_60217 and MAGs_co_1157_fna2_64429_63440